AGORA2 Enterococcus faecalis B1138: Squalene and cholesterol synthesis
Organism: Enterococcus faecalis B1138
5 reactions and 5 genes.

- Coenzyme A + proton + Hydroxymethylglutaryl-CoA <=> Acetoacetyl-CoA + Acetyl-CoA + Water in the cytosol. Hydroxymethylglutaryl CoA synthase (EC 2.3.3.10), encoded by SO1_RS08460.
- ATP + (R)-mevalonate => (R)-5-phosphonatomevalonate(3-) + ADP + proton in the cytosol. Mevalonate Kinase (ATP) Cytosol, encoded by SO1_RS06135.
- (R)-5-phosphonatomevalonate(3-) + ATP => (R)-5-Diphosphomevalonate + ADP in the cytosol. Phosphomevalonate Kinase, Cytosol, encoded by SO1_RS06125.
- (R)-5-Diphosphomevalonate + ATP => ADP + Carbon dioxide + Isopentenyl diphosphate + hydrogenphosphate in the cytosol. Diphosphomevalonate Decarboxylase, Cytosol, encoded by SO1_RS06130.
- Isopentenyl diphosphate <=> Dimethylallyl diphosphate in the cytosol. Isopentenyl-Diphosphate D-Isomerase (EC 5.3.3.2), encoded by SO1_RS06120.

Genes: SO1_RS06130, SO1_RS08460, SO1_RS06120, SO1_RS06135, SO1_RS06125